Dioxin degradation in Listeria seeligeri serovar 1/2b (strain ATCC 35967 / DSM 20751 / CIP 100100 / SLCC 3954)
Subsystem of Path2Models BMID000000141175, a genome-scale metabolic model of Listeria seeligeri serovar 1/2b (strain ATCC 35967 / DSM 20751 / CIP 100100 / SLCC 3954). It holds 2 reactions and 3 genes.
The model assigns no subsystems; reactions are grouped by the KEGG pathway of their KEGG reaction, so a group may be only a fragment of its pathway. Arrows are two-way because the pipeline did not curate directions.

1. acetaldehyde:NAD+ oxidoreductase (CoA-acetylating) (MNXR353_i), EC 1.2.1.10
   H(+) + NADH(2-) + acetyl-CoA(4-) <-> CoA + acetaldehyde + NAD(+)  (intracellular)
   Genes: lap [lse_1555] or MetaCyc_GI10_1080_MONOMER
   KEGG R00228

2. R03966 (MNXR59574_i), EC 5.3.2.-, 5.3.2.6
   (3E)-2-oxohex-3-enedioate <-> (3E)-2-oxohex-3-enedioate  (intracellular)
   Genes: LSE_RS12550 [lse_2471]
   KEGG R03966